D-Amino acid metabolism - Bacillus amyloliquefaciens TA208
KEGG pathway baz00470
Organism: Bacillus amyloliquefaciens TA208 (Prokaryotes > Bacteria > Bacilli > Bacillus)
Genes are placed on KEGG's reference pathway by orthology. The organism may not use every step.
Class: Metabolism > Metabolism of other amino acids

[Reactions]
* D-Ornithine <=> 5-Amino-2-oxopentanoic acid. D-Ornithine + 2-Oxo acid <=> 5-Amino-2-oxopentanoic acid + D-Amino acid (R02459, EC 2.6.1.21). Catalysed by D-alanine transaminase: dat (BAMTA208_04515).
* D-Arginine <=> 5-Guanidino-2-oxopentanoate. D-Arginine + 2-Oxo acid <=> 5-Guanidino-2-oxopentanoate + D-Amino acid (R02924, EC 2.6.1.21). Catalysed by D-alanine transaminase: dat.
* L-Arginine <=> D-Arginine (R00567, EC 5.1.1.10). Catalysed by amino-acid racemase: racX (BAMTA208_02390).
* L-Alanine <=> D-Alanine (R00401, EC 5.1.1.1). Catalysed by alanine racemase: alrB (BAMTA208_12445), alrA (BAMTA208_02245).
* D-Alanine <=> Pyruvate. D-Alanine + 2-Oxoglutarate <=> Pyruvate + D-Glutamate (R01148, EC 2.6.1.21). Catalysed by D-alanine transaminase: dat.
* D-Alanine => D-Alanyl-D-alanine. ATP + 2 D-Alanine <=> ADP + Orthophosphate + D-Alanyl-D-alanine (R01150, EC 6.3.2.4). Catalysed by D-alanine-D-alanine ligase: ddl (BAMTA208_02200).
* D-Alanine <=> Pyruvate. D-Amino acid + Pyruvate <=> 2-Oxo acid + D-Alanine (R01344, EC 2.6.1.21). Catalysed by D-alanine transaminase: dat.
* D-Alanine => O-D-Alanyl-poly(ribitol phosphate). ATP + D-Alanine + Poly(ribitol phosphate) <=> AMP + Diphosphate + O-D-Alanyl-poly(ribitol phosphate) (R02718, EC 6.1.1.13). Catalysed by D-alanine--poly(phosphoribitol) ligase subunit 1: dltA (BAMTA208_19480); D-alanine--poly(phosphoribitol) ligase subunit 2: dltC (BAMTA208_19490).
* L-Glutamine <=> D-Glutamine (R00579, EC 5.1.1.10). Catalysed by amino-acid racemase: racX.
* D-Glutamine => D-Glutamate. D-Glutamine + H2O <=> D-Glutamate + Ammonia (R01579, EC 3.5.1.2). Catalysed by glutaminase: glsA (BAMTA208_01140), glsB (BAMTA208_09740); phosphoribosylformylglycinamidine synthase subunit PurQ / glutaminase: purQ (BAMTA208_03005).
* D-Glutamate => UDP-N-acetylmuramoyl-L-alanyl-D-glutamate. ATP + UDP-N-acetylmuramoyl-L-alanine + D-Glutamate <=> ADP + Orthophosphate + UDP-N-acetylmuramoyl-L-alanyl-D-glutamate (R02783, EC 6.3.2.9). Catalysed by UDP-N-acetylmuramoylalanine--D-glutamate ligase: murD (BAMTA208_09550).
* N-Acetyl-D-glutamate <=> N-Acetyl-L-glutamate (R13097, EC 5.1.1.25). Catalysed by L-Ala-D/L-Glu epimerase / N-acetyl-D-glutamate racemase: ykfB (BAMTA208_10635).
* L-Glutamate <=> D-Glutamate (R00260, EC 5.1.1.3). Catalysed by glutamate racemase: racE (BAMTA208_13945).
* L-Serine <=> D-Serine (R00589, EC 5.1.1.10). Catalysed by amino-acid racemase: racX.
* D-Serine <=> Pyruvate. D-Serine <=> Pyruvate + Ammonia (R00221, EC 4.3.1.18). Catalysed by D-serine dehydratase: dsdA (BAMTA208_12175).
* L-Ornithine <=> D-Ornithine (R00672, EC 5.1.1.10). Catalysed by amino-acid racemase: racX.
* D-Phenylalanine <=> Phenylpyruvate. D-Phenylalanine + 2-Oxoglutarate <=> Phenylpyruvate + D-Glutamate (R01582, EC 2.6.1.21). Catalysed by D-alanine transaminase: dat.
* L-Cysteine <=> D-Cysteine (R00903, EC 5.1.1.10). Catalysed by amino-acid racemase: racX.
* LL-2,6-Diaminoheptanedioate <=> meso-2,6-Diaminoheptanedioate (R02735, EC 5.1.1.7). Catalysed by diaminopimelate epimerase: dapF (BAMTA208_16290).
* meso-2,6-Diaminoheptanedioate => L-Lysine. meso-2,6-Diaminoheptanedioate <=> L-Lysine + CO2 (R00451, EC 4.1.1.20). Catalysed by diaminopimelate decarboxylase: lysA (BAMTA208_05275).
* L-Lysine <=> D-Lysine (R00460, EC 5.1.1.10). Catalysed by amino-acid racemase: racX.
* D-Lysine => 6-Amino-2-oxohexanoate. D-Lysine + 2-Oxo acid <=> 6-Amino-2-oxohexanoate + D-Amino acid (R02851, EC 2.6.1.21). Catalysed by D-alanine transaminase: dat.
